# Cardiolipin Biosynthesis CL(i-12:0/a-13:0/i-20:0/i-24:0) (SMP0049713, PW050621)

Organism: Homo sapiens
Category: Disease

## Description
Cardiolipin (CL) is an important component of the inner mitochondrial membrane where it constitutes about 20% of the total lipid composition. It is essential for the optimal function of numerous enzymes that are involved in mitochondrial energy metabolism. (Wikipedia) Cardiolipin biosynthesis occurs mainly in the mitochondria, but there also exists an alternative synthesis route for CDP-diacylglycerol that takes place in the endoplasmic reticulum. This second route may supplement this pathway. All membrane-localized enzymes are coloured dark green in the image. First, dihydroxyacetone phosphate (or glycerone phosphate) from glycolysis is used by the cytosolic enzyme glycerol-3-phosphate dehydrogenase [NAD(+)] to synthesize sn-glycerol 3-phosphate. Second, the mitochondrial outer membrane enzyme glycerol-3-phosphate acyltransferase esterifies an acyl-group to the sn-1 position of sn-glycerol 3-phosphate to form 1-acyl-sn-glycerol 3-phosphate (lysophosphatidic acid or LPA). Third, the enzyme 1-acyl-sn-glycerol-3-phosphate acyltransferase converts LPA into phosphatidic acid (PA or 1,2-diacyl-sn-glycerol 3-phosphate) by esterifying an acyl-group to the sn-2 position of the glycerol backbone. PA is then transferred to the inner mitochondrial membrane to continue cardiolipin synthesis. Fourth, magnesium-dependent phosphatidate cytidylyltransferase catalyzes the conversion of PA into CDP-diacylglycerol. Fifth, CDP-diacylglycerol--glycerol-3-phosphate 3-phosphatidyltransferase synthesizes phosphatidylglycerophosphate (PGP). Sixth, phosphatidylglycerophosphatase and protein-tyrosine phosphatase dephosphorylates PGP to form phosphatidylglycerol (PG). Last, cardiolipin synthase catalyzes the synthesis of cardiolipin by transferring a phosphatidyl group from a second CDP-diacylglycerol to PG. It requires a divalent metal cation cofactor. Newly synthesized cardiolipins undergo remodeling, a process carried out by the enzyme tafazzin. A mutated tafazzin gene disrupts this post-synthetic remodeling and causes Barth syndrome (BTHS), an X-linked human disease (PMID: 16973164). BTHS patients seem to lack acyl specificity and consequently, many potential cardiolipin species can exist (PMID: 16226238).

## Proteins
Phosphatidate cytidylyltransferase 2 (CDS2, O95674); Cardiolipin synthase (CRLS1, Q9UJA2); CDP-diacylglycerol--glycerol-3-phosphate 3-phosphatidyltransferase, mitochondrial (PGS1, Q32NB8); Glycerol-3-phosphate acyltransferase 1, mitochondrial (GPAM, Q9HCL2); Glycerol-3-phosphate dehydrogenase [NAD(+)], cytoplasmic (GPD1, P21695); Phosphatidylglycerophosphatase and protein-tyrosine phosphatase 1 (PTPMT1, Q8WUK0); 1-acyl-sn-glycerol-3-phosphate acyltransferase epsilon (AGPAT5, Q9NUQ2)

## Metabolites
Anteisotridecanoyl-CoA; CDP-DG(i-12:0/a-13:0); CDP-DG(i-20:0/i-24:0); CL(i-12:0/a-13:0/i-20:0/i-24:0); Coenzyme A; Cytidine monophosphate; Cytidine triphosphate; Dihydroxyacetone phosphate; Glycerol 3-phosphate; Hydrogen Ion; Isododecanoyl-CoA; LPA(i-12:0/0:0); NAD; NADH; PA(i-12:0/a-13:0); PG(i-12:0/a-13:0); PGP(i-12:0/a-13:0); Phosphate; Pyrophosphate; Water

## Reactions
1. NADH + Dihydroxyacetone phosphate + Hydrogen Ion => NAD + Glycerol 3-phosphate; enzyme: Glycerol-3-phosphate dehydrogenase [NAD(+)], cytoplasmic (GPD1)
2. Isododecanoyl-CoA + Glycerol 3-phosphate => Coenzyme A + LPA(i-12:0/0:0); enzyme: Glycerol-3-phosphate acyltransferase 1, mitochondrial (GPAM)
3. LPA(i-12:0/0:0) + Anteisotridecanoyl-CoA => Coenzyme A + PA(i-12:0/a-13:0); enzyme: 1-acyl-sn-glycerol-3-phosphate acyltransferase epsilon (AGPAT5)
4. Cytidine triphosphate + PA(i-12:0/a-13:0) => CDP-DG(i-12:0/a-13:0) + Pyrophosphate; enzyme: Phosphatidate cytidylyltransferase 2 (CDS2); EC 2.7.7.41
5. CDP-DG(i-12:0/a-13:0) + Glycerol 3-phosphate => Cytidine monophosphate + PGP(i-12:0/a-13:0); enzyme: CDP-diacylglycerol--glycerol-3-phosphate 3-phosphatidyltransferase, mitochondrial (PGS1); EC 2.7.8.5
6. Water + PGP(i-12:0/a-13:0) => PG(i-12:0/a-13:0) + Phosphate; enzyme: Phosphatidylglycerophosphatase and protein-tyrosine phosphatase 1 (PTPMT1)
7. CDP-DG(i-20:0/i-24:0) + PG(i-12:0/a-13:0) => CL(i-12:0/a-13:0/i-20:0/i-24:0) + Cytidine monophosphate; enzyme: Cardiolipin synthase (CRLS1)

## Linked pathways
Glycolysis via Dihydroxyacetone phosphate

## References
PMID 16678169, PMID 21173190, PMID 22409430, PMID 18238778, PMID 16460752, PMID 24549054, PMID 7772607, PMID 14702039, PMID 17974005